# Phosphatidylethanolamine Biosynthesis PE(18:3(9,11,15)-OH(13)/15:0) (SMP0127316, PW128935)

Organism: Homo sapiens
Category: Metabolite Pathway / Metabolic

## Reactions among these elements
1. Ethanolamine + Adenosine triphosphate => O-Phosphoethanolamine + Adenosine diphosphate + Hydrogen Ion; enzyme: Choline/ethanolamine kinase (CHKA)
2. Cytidine triphosphate + O-Phosphoethanolamine => Pyrophosphate + CDP-ethanolamine; enzyme: Ethanolamine-phosphate cytidylyltransferase (PCYT2)

## Proteins
Choline/ethanolamine kinase (CHKB, Q9Y259); Ethanolamine-phosphate cytidylyltransferase (PCYT2, Q99447); PhosphatidylSerine SYnthase; Choline/EthanolaminePhosphoTransferase

## Genes in the diagram
CHKA, PTDSS1, PISD, CEPT1

## Metabolites
Adenosine diphosphate; Adenosine triphosphate; Carbon dioxide; CDP-ethanolamine; Choline; Cytidine monophosphate; Cytidine triphosphate; Ethanolamine; Hydrogen Ion; L-Serine; O-Phosphoethanolamine; Phosphatidylcholine; Pyrophosphate

## Summary
Phosphatidylethanolamines (PE) are a class of phospholipids that incorporate a phosphoric acid headgroup into a diacylglycerol backbone. They are the second most abundant phospholipid in eukaryotic cell membranes, and contrary to phosphatidylcholine, it is concentrated with phosphatidylserine in the cell membrane's inner leaflet. In Homo sapiens, there exist two phosphatidylethanolamine biosynthesis pathways. In the visualization, all enzymes that are dark green in colour are membrane-localized. The first pathway synthesizes phosphatidylethanolamine from ethanolamine via the Kennedy pathway. First, the cytosol-localized enzyme choline/ethanolamine kinase catalyzes the conversion of choline into phosphocholine. Second, choline-phosphate cytidylyltransferase, localized to the endoplasmic reticulum membrane, catalyzes the conversion of phosphocholine to CDP-choline. Last, choline/ethanolaminephosphotransferase catalyzes phosphatidylcholine biosynthesis from CDP-choline. It requires either magnesium or manganese ions as cofactors. Phosphatidylethanolamine is also synthesized from phosphatidylserine at the mitochondrial inner membrane by phosphatidylserine decarboxylase. Phosphatidylserine, itself, is synthesized using a base-exchange reaction with phosphatidylcholine. This reaction is catalyzed by phosphatidylserine synthase which is located in the endoplasmic reticulum membrane.

## References
PMID 22791820, PMID 10893425, PMID 19915674, PMID 1618328, PMID 16554811, PMID 15489334, PMID 9083101, PMID 14702039